De Novo Triacylglycerol Biosynthesis TG(18:1(9Z)/22:0/22:4(7Z,10Z,13Z,16Z)) (SMP0066584, PW067594)

Organism: Mus musculus
Category: Metabolic

Reactions and transport
1. NADH + Dihydroxyacetone phosphate + Hydrogen Ion => NAD + Glycerol 3-phosphate; enzyme: Glycerol-3-phosphate dehydrogenase [NAD(+)], cytoplasmic (Gpd1)
2. Oleoyl-CoA + Glycerol 3-phosphate => Coenzyme A + LPA(18:1(9Z)/0:0); enzyme: Glycerol-3-phosphate acyltransferase 1, mitochondrial (Gpam)
3. Transport: LPA(18:1(9Z)/0:0) [Mitochondrial Outer Membrane] => LPA(18:1(9Z)/0:0) [Endoplasmic Reticulum Membrane]
4. LPA(18:1(9Z)/0:0) + Docosanoyl-CoA => Coenzyme A + PA(18:1(9Z)/22:0); enzyme: 1-acyl-sn-glycerol-3-phosphate acyltransferase beta (Agpat2)
5. Water + PA(18:1(9Z)/22:0) => DG(18:1(9Z)/22:0/0:0) + Phosphate; enzyme: Phosphatidate phosphatase LPIN1 (Lpin1)
6. DG(18:1(9Z)/22:0/0:0) + Adrenoyl-CoA => Coenzyme A + TG(18:1(9Z)/22:0/22:4(7Z,10Z,13Z,16Z)); enzyme: Diacylglycerol O-acyltransferase 1 (Dgat1)

Linked pathways
Glycolysis via Dihydroxyacetone phosphate

Proteins
Diacylglycerol O-acyltransferase 1 (Dgat1, Q9Z2A7); Glycerol-3-phosphate acyltransferase 1, mitochondrial (Gpam, Q61586); Phosphatidate phosphatase LPIN1 (Lpin1, Q91ZP3); 1-acyl-sn-glycerol-3-phosphate acyltransferase beta (Agpat2, Q8K3K7); Glycerol-3-phosphate dehydrogenase [NAD(+)], cytoplasmic (Gpd1, P13707)

Metabolites
Adrenoyl-CoA; Coenzyme A; DG(18:1(9Z)/22:0/0:0); Dihydroxyacetone phosphate; Docosanoyl-CoA; Glycerol 3-phosphate; Hydrogen Ion; LPA(18:1(9Z)/0:0); NAD; NADH; Oleoyl-CoA; PA(18:1(9Z)/22:0); Phosphate; TG(18:1(9Z)/22:0/22:4(7Z,10Z,13Z,16Z)); Water

Description
A triglyceride (TG, triacylglycerol, TAG, or triacylglyceride) is an ester derived from glycerol and three fatty acids. Triglycerides are the main constituents of body fat in humans and other animals, as well as vegetable fat. They are also present in the blood to enable the bidirectional transference of adipose fat and blood glucose from the liver, and are a major component of human skin oils (Wikipedia). De novo biosynthesis of triglycerides is also known as the phosphatidic acid pathway, and it is mainly associated with the liver and adipose tissue. All membrane-localized enzymes are coloured dark green in the image. First, dihydroxyacetone phosphate (or glycerone phosphate) from glycolysis is used by the cytosolic enzyme glycerol-3-phosphate dehydrogenase [NAD(+)] to synthesize sn-glycerol 3-phosphate. Second, the mitochondrial outer membrane enzyme glycerol-3-phosphate acyltransferase esterifies an acyl-group to the sn-1 position of sn-glycerol 3-phosphate to form 1-acyl-sn-glycerol 3-phosphate (lysophosphatidic acid or LPA). The next three steps are localized to the endoplasmic reticulum membrane. The enzyme 1-acyl-sn-glycerol-3-phosphate acyltransferase converts LPA into phosphatidic acid (1,2-diacyl-sn-glycerol 3-phosphate) by esterifying an acyl-group to the sn-2 position of the glycerol backbone. Next, magnesium-dependent phosphatidate phosphatase catalyzes the conversion of phosphatidic acid into diacylglycerol. Last, the enzyme diacylglycerol O-acyltransferase synthesizes triacylglycerol from diacylglycerol and a fatty acyl-CoA.